# De Novo Triacylglycerol Biosynthesis TG(14:0/18:2(9Z,12Z)/20:2(11Z,14Z)) (SMP0064111, PW065121)

Organism: Mus musculus
Category: Metabolic

## Steps
1. NADH + Dihydroxyacetone phosphate + Hydrogen Ion => NAD + Glycerol 3-phosphate; enzyme: Glycerol-3-phosphate dehydrogenase [NAD(+)], cytoplasmic (Gpd1)
2. Tetradecanoyl-CoA + Glycerol 3-phosphate => Coenzyme A + LPA(14:0/0:0); enzyme: Glycerol-3-phosphate acyltransferase 1, mitochondrial (Gpam)
3. Transport: LPA(14:0/0:0) [Mitochondrial Outer Membrane] => LPA(14:0/0:0) [Endoplasmic Reticulum Membrane]
4. Linoleoyl-CoA + LPA(14:0/0:0) => Coenzyme A + PA(14:0/18:2(9Z,12Z)); enzyme: 1-acyl-sn-glycerol-3-phosphate acyltransferase beta (Agpat2)
5. Water + PA(14:0/18:2(9Z,12Z)) => DG(14:0/18:2(9Z,12Z)/0:0) + Phosphate; enzyme: Phosphatidate phosphatase LPIN1 (Lpin1)
6. DG(14:0/18:2(9Z,12Z)/0:0) + Eicosadienoyl-CoA => Coenzyme A + TG(14:0/18:2(9Z,12Z)/20:2(11Z,14Z)); enzyme: Diacylglycerol O-acyltransferase 1 (Dgat1)

## Linked pathways
Glycolysis via Dihydroxyacetone phosphate

## Proteins
Diacylglycerol O-acyltransferase 1 (Dgat1, Q9Z2A7); Glycerol-3-phosphate acyltransferase 1, mitochondrial (Gpam, Q61586); Phosphatidate phosphatase LPIN1 (Lpin1, Q91ZP3); 1-acyl-sn-glycerol-3-phosphate acyltransferase beta (Agpat2, Q8K3K7); Glycerol-3-phosphate dehydrogenase [NAD(+)], cytoplasmic (Gpd1, P13707)

## Metabolites
Coenzyme A; DG(14:0/18:2(9Z,12Z)/0:0); Dihydroxyacetone phosphate; Eicosadienoyl-CoA; Glycerol 3-phosphate; Hydrogen Ion; LPA(14:0/0:0); Linoleoyl-CoA; NAD; NADH; PA(14:0/18:2(9Z,12Z)); Phosphate; TG(14:0/18:2(9Z,12Z)/20:2(11Z,14Z)); Tetradecanoyl-CoA; Water

## Description
A triglyceride (TG, triacylglycerol, TAG, or triacylglyceride) is an ester derived from glycerol and three fatty acids. Triglycerides are the main constituents of body fat in humans and other animals, as well as vegetable fat. They are also present in the blood to enable the bidirectional transference of adipose fat and blood glucose from the liver, and are a major component of human skin oils (Wikipedia). De novo biosynthesis of triglycerides is also known as the phosphatidic acid pathway, and it is mainly associated with the liver and adipose tissue. All membrane-localized enzymes are coloured dark green in the image. First, dihydroxyacetone phosphate (or glycerone phosphate) from glycolysis is used by the cytosolic enzyme glycerol-3-phosphate dehydrogenase [NAD(+)] to synthesize sn-glycerol 3-phosphate. Second, the mitochondrial outer membrane enzyme glycerol-3-phosphate acyltransferase esterifies an acyl-group to the sn-1 position of sn-glycerol 3-phosphate to form 1-acyl-sn-glycerol 3-phosphate (lysophosphatidic acid or LPA). The next three steps are localized to the endoplasmic reticulum membrane. The enzyme 1-acyl-sn-glycerol-3-phosphate acyltransferase converts LPA into phosphatidic acid (1,2-diacyl-sn-glycerol 3-phosphate) by esterifying an acyl-group to the sn-2 position of the glycerol backbone. Next, magnesium-dependent phosphatidate phosphatase catalyzes the conversion of phosphatidic acid into diacylglycerol. Last, the enzyme diacylglycerol O-acyltransferase synthesizes triacylglycerol from diacylglycerol and a fatty acyl-CoA.